One subsystem of test_model (AzizBenA/iABA974_SoF1_GEM), a genome-scale metabolic model of an organism or community that the file does not name: 7 reactions and 12 genes.
The model file names no subsystems; reactions are grouped by the subsystem or pathway that their identifiers have in BiGG, VMH, KEGG or MetaCyc, so a group may be only a fragment of its pathway.

1. 2-dehydro-3-deoxy-phosphogluconate aldolase, EC 4.1.3.16, 4.1.3.42
   4 Hydroxy 2 oxoglutarate <-> Glyoxylate + Pyruvate  (cytosol)

2. Glyoxylate oxidase
   Glyoxylate + H2O + Nicotinamide adenine dinucleotide -> 2 H+ + Nicotinamide adenine dinucleotide - reduced + Oxalate  (cytosol)
   Genes: AAFOLC_08760

3. Glyoxylate dehydrogenase, EC 1.2.3.5
   Glyoxylate + H2O + O2 -> Hydrogen peroxide + H+ + Oxalate  (cytosol)
   Genes: AAFOLC_17260

4. Serine-glyoxilate aminotransferase, EC 2.6.1.45
   Glyoxylate + L-Serine <-> Glycine + Hydroxypyruvate  (cytosol)
   Genes: AAFOLC_20155

5. Glycolate oxidase, EC 1.1.3.15
   Glycolate + O2 -> Glyoxylate + Hydrogen peroxide  (cytosol)
   Genes: AAFOLC_20160 or (AAFOLC_04110 and AAFOLC_04115 and AAFOLC_04120)

6. (3R)-3-Hydroxybutanoyl-CoA hydro-lyase, EC 4.2.1.55
   (R)-3-Hydroxybutyryl-CoA <-> Crotonoyl-CoA + H2O  (cytosol)
   Genes: AAFOLC_08330 or AAFOLC_13640 or AAFOLC_14765 or AAFOLC_17620

7. Tartronate semialdehyde reductase (NADP)
   2-Hydroxy-3-oxopropanoate + H+ + Nicotinamide adenine dinucleotide phosphate - reduced -> (R)-Glycerate + Nicotinamide adenine dinucleotide phosphate  (cytosol)
   Genes: AAFOLC_22470

Subsystem: Glyoxylate and dicarboxylate metabolism